EMBL GEMs Ruminococcus torques ATCC 27756: Purine and Pyrimidine Biosynthesis
Organism: Ruminococcus torques ATCC 27756
20 reactions and 23 genes.
The model file names no subsystems; reactions are grouped by the subsystem or pathway that their identifiers have in BiGG, VMH, KEGG or MetaCyc, so a group may be only a fragment of its pathway.

1. Adenylosuccinate synthase (ADSS), EC 6.3.4.4
   L-Aspartate + GTP + IMP -> N6-(1,2-Dicarboxyethyl)-AMP + GDP + 2 H+ + Phosphate  (cytosol)
   Genes: WP_004845329.1 or WP_009242195.1

2. Adenylsuccinate lyase (ADSL1r), EC 4.3.2.2
   N6-(1,2-Dicarboxyethyl)-AMP <-> AMP + Fumarate  (cytosol)
   Genes: WP_009242552.1

3. Adenylosuccinate lyase (ADSL2r), EC 4.3.2.2
   (S)-2-[5-Amino-1-(5-phospho-D-ribosyl)imidazole-4-carboxamido]succinate <-> 5-Amino-1-(5-Phospho-D-ribosyl)imidazole-4-carboxamide + Fumarate  (cytosol)
   Genes: WP_009242552.1

4. Phosphoribosylaminoimidazolecarboxamide formyltransferase (AICART), EC 2.1.2.3
   10-Formyltetrahydrofolate + 5-Amino-1-(5-Phospho-D-ribosyl)imidazole-4-carboxamide <-> 5-Formamido-1-(5-phospho-D-ribosyl)imidazole-4-carboxamide + 5,6,7,8-Tetrahydrofolate  (cytosol)
   Genes: WP_004847561.1

5. IMP cyclohydrolase (IMPC), EC 3.5.4.10
   H2O + IMP <-> 5-Formamido-1-(5-phospho-D-ribosyl)imidazole-4-carboxamide  (cytosol)
   Genes: WP_004847561.1

6. Phosphoribosylglycinamide formyltransferase (GARFT), EC 2.1.2.2
   10-Formyltetrahydrofolate + N1-(5-Phospho-D-ribosyl)glycinamide <-> N2-Formyl-N1-(5-phospho-D-ribosyl)glycinamide + H+ + 5,6,7,8-Tetrahydrofolate  (cytosol)
   Genes: WP_004846771.1

7. Phosphoribosylformylglycinamidine synthase (PRFGS), EC 6.3.5.3
   ATP + N2-Formyl-N1-(5-phospho-D-ribosyl)glycinamide + L-Glutamine + H2O -> ADP + 2-(Formamido)-N1-(5-phospho-D-ribosyl)acetamidine + L-Glutamate + H+ + Phosphate  (cytosol)
   Genes: WP_004845830.1

8. Phosphoribosylaminoimidazole synthase (PRAIS), EC 6.3.3.1
   ATP + 2-(Formamido)-N1-(5-phospho-D-ribosyl)acetamidine -> ADP + 5-amino-1-(5-phospho-D-ribosyl)imidazole + 2 H+ + Phosphate  (cytosol)
   Genes: WP_004846773.1

9. Aspartate carbamoyltransferase (ASPCT), EC 2.1.3.2
   L-Aspartate + Carbamoyl phosphate -> N-Carbamoyl-L-aspartate + H+ + Phosphate  (cytosol)
   Genes: WP_004846185.1 and WP_009242615.1

10. Dihydroorotase (DHORTS), EC 3.5.2.3
   (S)-Dihydroorotate + H2O <-> N-Carbamoyl-L-aspartate + H+  (cytosol)
   Genes: WP_004846959.1

11. CTP synthase (glutamine) (CTPS2), EC 6.3.4.2
   ATP + L-Glutamine + H2O + UTP -> ADP + CTP + L-Glutamate + 2 H+ + Phosphate  (cytosol)
   Genes: WP_004845345.1

12. Dihydoorotic acid dehydrogenase  irreversible (DHORDi), EC 1.3.99.11
   (S)-Dihydroorotate + O2 -> Hydrogen peroxide + Orotate  (cytosol)
   Genes: WP_004845198.1 and WP_009243366.1

13. Orotate phosphoribosyltransferase (ORPT), EC 2.4.2.10
   Orotidine 5'-phosphate + Diphosphate <-> Orotate + 5-Phospho-alpha-D-ribose 1-diphosphate  (cytosol)
   Genes: WP_004846787.1

14. Glutamine phosphoribosyldiphosphate amidotransferase (GLUPRT), EC 2.4.2.14
   L-Glutamine + H2O + 5-Phospho-alpha-D-ribose 1-diphosphate -> L-Glutamate + Diphosphate + 5-Phospho-beta-D-ribosylamine  (cytosol)
   Genes: WP_004845346.1

15. Phosphoribosylglycinamide synthase (PRAGSr), EC 6.3.4.13
   ATP + Glycine + 5-Phospho-beta-D-ribosylamine <-> ADP + N1-(5-Phospho-D-ribosyl)glycinamide + H+ + Phosphate  (cytosol)
   Genes: WP_004846769.1

16. IMP dehydrogenase (IMPD), EC 1.1.1.205
   H2O + IMP + NAD+ -> H+ + NADH + Xanthosine 5'-phosphate  (cytosol)
   Genes: WP_004846637.1 or WP_004847868.1

17. GMP synthase (GMPS2), EC 6.3.5.2
   ATP + L-Glutamine + H2O + Xanthosine 5'-phosphate -> AMP + L-Glutamate + GMP + 2 H+ + Diphosphate  (cytosol)
   Genes: WP_004847372.1 or WP_009320664.1

18. Guanylate kinase  GMPdATP (GK2), EC 2.7.4.8
   DATP + GMP <-> DADP + GDP  (cytosol)
   Genes: WP_009242618.1

19. Orotidine-5'-phosphate decarboxylase (OMPDC), EC 4.1.1.23
   H+ + Orotidine 5'-phosphate -> CO2 + UMP  (cytosol)
   Genes: WP_004845196.1

20. Phosphoribosylaminoimidazolesuccinocarboxamide synthase (PRASCSi), EC 6.3.2.6
   5-amino-1-(5-phospho-D-ribosyl)imidazole-4-carboxylate + L-Aspartate + ATP -> (S)-2-[5-Amino-1-(5-phospho-D-ribosyl)imidazole-4-carboxamido]succinate + ADP + H+ + Phosphate  (cytosol)
   Genes: WP_044929555.1